AGORA 1.03 Staphylococcus capitis QN1: Aminosugar metabolism
Organism: Staphylococcus capitis QN1
11 reactions and 10 genes.

reaction | equation | compartment | EC | gene rule | PMID
ACGAMPM: Phosphoacetylglucosamine Mutase | N-acetyl-D-glucosamine 6-phosphate(2-) <-> N-Acetyl-D-glucosamine 1-phosphate | cytosol | 5.4.2.3 | g.25284.CDS.1159 | -
UAGDP: UDP-N-Acetylglucosamine Diphosphorylase | N-Acetyl-D-glucosamine 1-phosphate + H+ + UTP -> Diphosphate + UDP-N-acetyl-alpha-D-glucosamine(2-) | cytosol | 2.7.7.23 | 1189311.3.peg.2357 | -
UAG2E: UDP-N-acetylglucosamine 2-epimerase | UDP-N-acetyl-alpha-D-glucosamine(2-) <-> UDP-N-acetyl-D-mannosamine | cytosol | 5.1.3.14 | g.25284.CDS.1589 | -
UACMAMAT: beta-1,4-N-acetylmannosaminyltransferase | UDP-N-acetyl-D-mannosamine + Undecaprenyl diphospho N-acetyl-glucosamine <-> N-Acetyl-beta-D-mannosaminyl-1,4-N-acetyl-D- glucosaminyldiphosphoundecaprenol + H+ + UDP | cytosol | - | g.25284.CDS.9 | -
UAG2EMA: UDP-N-acetyl-D-glucosamine 2-epimerase (Hydrolysis) | H2O + UDP-N-acetyl-alpha-D-glucosamine(2-) <-> N-acetyl-D-mannosamine + H+ + UDP | cytosol | 3.2.1.183, 5.1.3.14, 5.1.3.7 | g.25284.CDS.1589 | -
UAG4E: UDP-N-Acetylglucosamine 4-Epimerase | UDP-N-acetyl-alpha-D-glucosamine(2-) <-> UDP-N-acetyl-D-galactosamine(2-) | cytosol | 5.1.3.2, 5.1.3.7 | unknown gene | -
UAGCVT_r: UDP-N-acetylglucosamine 1-carboxyvinyltransferase (EC 2.5.1.7) | Phosphoenolpyruvate + UDP-N-acetyl-alpha-D-glucosamine(2-) <-> phosphate + UDP-N-acetyl-3-O-(1-carboxyvinyl)-D-glucosamine | cytosol | 2.5.1.7 | g.25284.CDS.1726 or g.25284.CDS.1706 | -
AGDC: N-Acetylglucosamine-6-Phosphate Deacetylase | N-acetyl-D-glucosamine 6-phosphate(2-) + H2O -> acetate + D-Glucosamine 6-phosphate | cytosol | 3.5.1.25 | g.25284.CDS.820 | -
G6PDA: Glucosamine-6-Phosphate Deaminase | D-Glucosamine 6-phosphate + H2O -> D-Fructose 6-phosphate + Ammonium | cytosol | 3.5.99.6 | g.25284.CDS.1613 | -
GF6PTA: Glutamine-Fructose-6-Phosphate Transaminase | D-Fructose 6-phosphate + L-glutamine -> D-Glucosamine 6-phosphate + L-glutamate(1-) | cytosol | 2.6.1.16 | 1189311.3.peg.1641 | -
CDPGHL: CDPglucose 4,6-hydro-lyase | CDPglucose -> CDP-4-dehydro-6-deoxy-D-glucose + H2O | cytosol | - | g.25284.CDS.1471 | -